BiGGr 562_54943: Anaplerotic Reactions
Organism: Escherichia coli (genome 562.54943)
7 reactions and 10 genes.
The model file names no subsystems; reactions are grouped by the subsystem or pathway that their identifiers have in BiGG, VMH, KEGG or MetaCyc, so a group may be only a fragment of its pathway.

1. Isocitrate lyase, EC 4.1.3.1
   isocitrate(3-) => glyoxylate + succinate(2-)  (cytosol)
   Genes: PLFGEGPH_03933

2. malate synthase, EC 2.3.3.9
   acetyl-CoA(4-) + glyoxylate + H2O => coenzyme A(4-) + hydron + (S)-malate(2-)  (cytosol)
   Genes: PLFGEGPH_03932 or PLFGEGPH_02888
   Rhea 18181

3. malic enzyme (NAD), EC 1.1.1.38, 1.1.1.39
   (S)-malate(2-) + NAD(1-) => CO2 + NADH(2-) + pyruvate  (cytosol)
   Genes: PLFGEGPH_01386
   Rhea 12653

4. malic enzyme (NADP), EC 1.1.1.40
   (S)-malate(2-) + NADP(3-) => CO2 + NADPH(4-) + pyruvate  (cytosol)
   Genes: PLFGEGPH_02381
   Rhea 18253

5. inorganic triphosphatase, EC 3.6.1.25
   H2O + triphosphate(4-) => hydron + phosphate + diphosphate(3-)  (cytosol)
   Genes: PLFGEGPH_02422 or PLFGEGPH_02660 or PLFGEGPH_02964
   Rhea 14157

6. phosphoenolpyruvate carboxykinase, EC 4.1.1.49
   ATP(4-) + oxaloacetate(2-) => ADP(3-) + CO2 + phosphonatoenolpyruvate  (cytosol)
   Genes: PLFGEGPH_03311
   Rhea 18617

7. phosphoenolpyruvate carboxylase, EC 4.1.1.31
   CO2 + H2O + phosphonatoenolpyruvate => hydron + oxaloacetate(2-) + phosphate  (cytosol)
   Genes: PLFGEGPH_03873

Genes: PLFGEGPH_03311, PLFGEGPH_01386, PLFGEGPH_03933, PLFGEGPH_03873, PLFGEGPH_03932, PLFGEGPH_02888, PLFGEGPH_02381, PLFGEGPH_02422, PLFGEGPH_02660, PLFGEGPH_02964